Glycerophospholipid metabolism in Apilactobacillus kunkeei
Subsystem of Lactobacillus kunkeei strain LAce (Tjmoutinho/Lactobacillus), a genome-scale metabolic model of Apilactobacillus kunkeei. It holds 9 reactions and 7 genes.
The model file names no subsystems; reactions are grouped by the subsystem or pathway that their identifiers have in BiGG, VMH, KEGG or MetaCyc, so a group may be only a fragment of its pathway.

reaction | equation | compartment | EC | gene rule | PMID
sn-Glycero-3-phosphocholine glycerophosphohydrolase | H2O + Glycerophosphocholine → H+ + Glycerol-3-phosphate + Choline | cytosol | 3.1.4.2, 3.1.4.46 | 148814_._20_._peg_._1281 | -
sn-Glycerol-3-phosphate:NADP+ 2-oxidoreductase | NADP + Glycerol-3-phosphate ⇌ NADPH + H+ + Glycerone-phosphate | cytosol | 1.1.1.94 | 148814_._20_._peg_._408 or 148814_._20_._peg_._408 | -
sn-Glycerol-3-phosphate:NAD+ 2-oxidoreductase | NAD + Glycerol-3-phosphate ⇌ NADH + H+ + Glycerone-phosphate | cytosol | 1.1.1.8, 1.1.1.94 | 148814_._20_._peg_._408 or 148814_._20_._peg_._408 | -
Acyl-CoA:glycerone-phosphate O-acyltransferase | Glycerone-phosphate + Acyl-CoA ⇌ CoA + Acylglycerone phosphate | cytosol | 2.3.1.42 | 148814_._20_._peg_._1362 | -
sn-Glycero-3-phosphoethanolamine glycerophosphohydrolase | H2O + Glycerophosphoethanolamine ⇌ H+ + Glycerol-3-phosphate + Aminoethanol | cytosol | 3.1.4.2, 3.1.4.46 | 148814_._20_._peg_._1281 | -
CTP:sn-glycerol-3-phosphate cytidylyltransferase | CTP + Glycerol-3-phosphate ⇌ PPi + CDPglycerol | cytosol | 2.7.7.39 | 148814_._20_._peg_._926 | -
ethanolamine ammonia-lyase (acetaldehyde-forming) | Aminoethanol ⇌ NH3 + Acetaldehyde | cytosol | 4.3.1.7 | 148814_._20_._peg_._239 | -
ATP:choline phosphotransferase | ATP + Choline ⇌ ADP + H+ + Phosphocholine | cytosol | 2.7.1.32 | 148814_._20_._peg_._667 | -
CTP:ethanolamine-phosphate cytidylyltransferase | CTP + Phosphoethanolamine ⇌ PPi + CDPethanolamine | cytosol | 2.7.7.14 | 148814_._20_._peg_._623 | -

Genes: 148814_._20_._peg_._239, 148814_._20_._peg_._408, 148814_._20_._peg_._1281, 148814_._20_._peg_._623, 148814_._20_._peg_._667, 148814_._20_._peg_._1362, 148814_._20_._peg_._926